One subsystem of The Consensus Genome-Scale Metabolic Model of Yeast (hongzhonglu/digital_cell_course), a genome-scale metabolic model of Saccharomyces cerevisiae S288C: 18 reactions and 24 genes.

1. citrate to cis-aconitate(3-), cytoplasmic, EC 4.2.1.3
   citrate <=> cis-aconitate + H2O  (cytoplasm)
   Genes: ACO1
   Evidence: PMID 15975908

2. cis-aconitate(3-) to isocitrate, EC 4.2.1.3
   cis-aconitate + H2O <=> isocitrate  (cytoplasm)
   Genes: ACO1
   Evidence: PMID 15975908

3. fumarase, cytoplasmic, EC 4.2.1.2
   fumarate + H2O <=> (S)-malate  (cytoplasm)
   Genes: FUM1
   Evidence: PMID 11585823, 20231875

4. malate dehydrogenase, cytoplasmic, EC 1.1.1.37
   (S)-malate + NAD <=> H+ + NADH + oxaloacetate  (cytoplasm)
   Genes: MDH2
   Evidence: PMID 11914276

5. malate dehydrogenase, peroxisomal, EC 1.1.1.37
   (S)-malate + NAD <=> H+ + NADH + oxaloacetate  (peroxisome)
   Genes: MDH3
   Evidence: PMID 9175438

6. citrate synthase, peroxisomal, EC 2.3.3.16
   acetyl-CoA + H2O + oxaloacetate => citrate + coenzyme A + H+  (peroxisome)
   Genes: CIT2
   Evidence: PMID 10587442

7. cis-aconitate(3-) to isocitrate, EC 4.2.1.3
   cis-aconitate + H2O <=> isocitrate  (mitochondrion)
   Genes: ACO1
   Evidence: PMID 21623372

8. isocitrate dehydrogenase (NAD+), EC 1.1.1.41
   isocitrate + NAD => 2-oxoglutarate + carbon dioxide + NADH  (mitochondrion)
   Genes: IDH1 and IDH2
   Evidence: PMID 1644826

9. oxoglutarate dehydrogenase (lipoamide), EC 1.2.4.2, 1.8.1.4, 2.3.1.61
   2-oxoglutarate + H+ + lipoamide => carbon dioxide + S(8)-succinyldihydrolipoamide  (mitochondrion)
   Genes: (KGD2 and LPD1 and KGD1 and KGD4) or (KGD2 and LPD1 and KGD1)
   Evidence: PMID 10224250

10. oxoglutarate dehydrogenase (dihydrolipoamide S-succinyltransferase), EC 1.2.4.2, 1.8.1.4, 2.3.1.61
   coenzyme A + S(8)-succinyldihydrolipoamide => dihydrolipoamide + succinyl-CoA  (mitochondrion)
   Genes: (KGD2 and LPD1 and KGD1 and KGD4) or (KGD2 and LPD1 and KGD1)
   Evidence: PMID 2178788

11. succinate-CoA ligase (ADP-forming), EC 6.2.1.5
   ADP + phosphate + succinyl-CoA => ATP + coenzyme A + succinate  (mitochondrion)
   Genes: LSC2 and LSC1
   Evidence: PMID 9874242

12. fumarate reductase, EC 1.3.1.6
   FADH2 + fumarate <=> FAD + H+ + succinate  (mitochondrion)
   Genes: FRD1
   Evidence: PMID 22672422, 8946166, 9587404
   Note: model.S(606,350) curated (PR #222)

13. succinate dehydrogenase (ubiquinone-6), EC 1.3.5.1
   succinate + ubiquinone-6 <=> fumarate + ubiquinol-6  (mitochondrion)
   Genes: (SDH4 and SDH9 and SDH3 and SDH2) or (SDH4 and SDH3 and SDH1 and SDH2) or (SHH4 and SDH9 and SDH3 and SDH2)
   Evidence: PMID 9929002

14. fumarase, EC 4.2.1.2
   fumarate + H2O <=> (S)-malate  (mitochondrion)
   Genes: FUM1
   Evidence: PMID 9627400

15. malate dehydrogenase, EC 1.1.1.37
   (S)-malate + NAD <=> H+ + NADH + oxaloacetate  (mitochondrion)
   Genes: MDH1
   Evidence: PMID 9175438

16. citrate synthase, EC 2.3.3.1
   acetyl-CoA + H2O + oxaloacetate => citrate + coenzyme A + H+  (mitochondrion)
   Genes: CIT1 or CIT3
   Evidence: PMID 9140965

17. citrate to cis-aconitate(3-), EC 4.2.1.3
   citrate <=> cis-aconitate + H2O  (mitochondrion)
   Genes: ACO1
   Evidence: PMID 21623372

18. isocitrate dehydrogenase, EC 1.1.1.42
   isocitrate + NADP(+) => 2-oxoglutarate + carbon dioxide + NADPH  (mitochondrion)
   Genes: IDP1
   Evidence: PMID 1989987, 8099357

Subsystem: Citrate cycle (TCA cycle)